Inositol phosphate metabolism in Helicobacter pylori Hp H 28
Subsystem of AGORA2 Helicobacter pylori Hp H 28, a genome-scale metabolic model of Helicobacter pylori Hp H 28, version 2.01. It holds 3 reactions and 4 genes.
Reactions are grouped by the subsystem they have in other AGORA2 strains.

reaction | equation | compartment | EC | gene rule | PMID
MI145PK: Inositol-1, 4, 5-Trisphosphate 3-Kinase | ATP + 1D-myo-inositol 1,4,5-trisphosphate(6-) => ADP + H+ + 1D-myo-inositol 1,3,4,5-tetrakisphosphate(8-) | cytoplasm | - | AYS28_RS05515 or WP_000833964.1 | -
MINOHPPH: myo-Inositol-hexakisphosphate 6-phosphohydrolase | H2O + myo-inositol hexakisphosphate(12-) <=> myo-inositol 1,3,4,5,6-pentakisphosphate(10-) + phosphate | cytoplasm | - | AYS28_RS03705 | -
PMIPPT: ATP:1-phosphatidyl-1D-myo-inositol-4-phosphate 5-phosphotransferase | ATP + 1-phosphatidyl-1D-myo-inositol 4-phosphate(3-) <=> ADP + H+ + phosphatidylinositol 4,5-bisphosphate | cytoplasm | - | WP_001164264.1 | -